One subsystem of AGORA2 Blautia nov ERR2230130, a genome-scale metabolic model of Blautia nov ERR2230130, version 2.01: 3 reactions and 4 genes.

reaction | equation | compartment | EC | gene rule | PMID
2-Oxobutanoate formate lyase | 2-Oxobutanoate + Coenzyme A → Formate + Propanoyl-CoA | cytosol | 2.3.1.54 | ERR2230130.contigs.RAST.CDS.918 or ERR2230130.contigs.RAST.CDS.1812 | -
Phosphate acetyltransferase | hydrogenphosphate + Propanoyl-CoA → Coenzyme A + Propanoyl phosphate | cytosol | 2.3.1.8 | ERR2230130.contigs.RAST.CDS.2648 | -
Propionate kinase | ADP + Propanoyl phosphate ⇌ ATP + Propionate | cytosol | 2.7.2.1 | ERR2230130.contigs.RAST.CDS.2647 | -

Genes: ERR2230130.contigs.RAST.CDS.918, ERR2230130.contigs.RAST.CDS.1812, ERR2230130.contigs.RAST.CDS.2647, ERR2230130.contigs.RAST.CDS.2648

Subsystem: Propanoate metabolism